KBase model GCF_001042405.1: Galactose metabolism
Organism: Lactobacillus acetotolerans
4 reactions and 5 genes.
The model file names no subsystems; reactions are grouped by the subsystem or pathway that their identifiers have in BiGG, VMH, KEGG or MetaCyc, so a group may be only a fragment of its pathway.

- ATP + D-Tagatose 6-phosphate ⇌ ADP + H+ + D-Tagatose 1,6-biphosphate in the cytosol. ATP:D-tagatose-6-phosphate 1-phosphotransferase (EC 2.7.1.11, 2.7.1.144, 2.7.1.56), encoded by LBAT_RS07270 or LBAT_RS04840.
- UDP-glucose ⇌ UDP-galactose in the cytosol. UDPglucose 4-epimerase (EC 5.1.3.2), encoded by LBAT_RS06820.
- UTP + D-Galactose 1-phosphate ⇌ PPi + UDP-galactose in the cytosol. UTP:alpha-D-galactose-1-phosphate uridylyltransferase (EC 2.7.7.10), encoded by LBAT_RS07530.
- H2O + Sucrose → D-Glucose + D-Fructose in the cytosol. sucrose glucohydrolase (EC 3.2.1.10, 3.2.1.20, 3.2.1.48), encoded by LBAT_RS07615.

Genes: LBAT_RS07270, LBAT_RS04840, LBAT_RS06820, LBAT_RS07615, LBAT_RS07530